# Phosphotransferase system (PTS) - Enterobacter sp. PGRG2
KEGG pathway enj02060
Organism: Enterobacter sp. PGRG2 (Prokaryotes > Bacteria > Enterobacteria > Enterobacter)
Projected from a reference pathway through KEGG orthologs, so not all of it need apply to this organism.
Class: Environmental Information Processing > Membrane transport

The phosphoenolpyruvate (PEP)-dependent phosphotransferase system (PTS) is a major mechanism used by bacteria for uptake of carbohydrates, particularly hexoses, hexitols, and disaccharides, where the source of energy is from PEP. The PTS consists of two general components, enzyme I (EI) and histidine phosphocarrier protein (HPr), and of membrane-bound sugar specific permeases (enzymes II). Each enzyme II (EII) complex consists of one or two hydrophobic integral membrane domains (domains C and D) and two hydrophilic domains (domains A and B). EII complexes may exist as distinct proteins or as a single multidomain protein. The PTS catalyzes the uptake of carbohydrates and their conversion into their respective phosphoesters during transport. There are four successive phosphoryl transfers in the PTS. Initial autophosphorylation of EI, using PEP as a substrate, is followed by transfer of the phosphoryl group from EI to HPr. EIIA catalyzes the self-phosphoryl transfer from HPr after which the phosphoryl group is transferred to histidine or cysteine residues of EIIB. The sugar is transported through the membrane-bound EIIC and is phosphorylated by the appropriate sugar-specific EIIB.

Interactions and regulation (reference wiring, genes placed by orthology):
  ptsI activates ptsH by phosphorylation.
  ptsH activates the complex of crr + ptsG, nagE, the complex of malX group (malX, QRD42_00635 [malX], QRD42_06380 [malX], QRD42_11610 [malX], QRD42_19060 [malX]) + crr, QRD42_19240 [scrA], QRD42_05980 [bglF]/QRD42_14625 [bglF], the complex of ascF + crr, the complex of treB/QRD42_09920 [treB] + crr, crr, the complex of chbC group (chbC, celB, QRD42_00915 [celB], QRD42_01920 [celB], QRD42_04590 [celB], QRD42_07705 [celB], QRD42_08240 [celB], QRD42_11760 [celB]) + QRD42_01910 [celA] group (QRD42_01910 [celA], QRD42_04585 [celA], QRD42_06185 [celA], QRD42_13420 [celA]) + chbA/QRD42_04600 [celC]/QRD42_06180 [celC], QRD42_04270 [mtlA], mngA/QRD42_10055 [mngA], the complex of QRD42_16090 [manZ] + QRD42_08020 [manY]/QRD42_16085 [manY] + manX/QRD42_08030 [manXa], the complex of QRD42_00285 [srlE] + srlB + srlA, the complex of gatB + QRD42_02255 [gatC] + gatA, the complex of ulaA/QRD42_14475 [ulaA]/QRD42_18370 [ulaA] + ulaC/QRD42_18380 [ulaC] + ulaB/QRD42_18375 [ulaB], the complex of QRD42_10440 [gfrD] + QRD42_10435 [gfrC] + QRD42_10430 [gfrB] + QRD42_10425 [gfrA] and QRD42_10015 [ptsG] by phosphorylation.
  The complex of crr + ptsG is linked to D-Glucose 6-phosphate (relation type not given).
  The complex of QRD42_16090 [manZ] + QRD42_08020 [manY]/QRD42_16085 [manY] + manX/QRD42_08030 [manXa] is linked to D-Mannose 6-phosphate (relation type not given).
  QRD42_10015 [ptsG] is linked to D-Glucose 6-phosphate (relation type not given).
  nagE is linked to N-Acetyl-D-glucosamine 6-phosphate (relation type not given).
  The complex of malX group + crr is linked to Maltose 6'-phosphate/D-Glucose 6-phosphate (relation type not given).
  The complex of QRD42_10440 [gfrD] + QRD42_10435 [gfrC] + QRD42_10430 [gfrB] + QRD42_10425 [gfrA] is linked to Fructoselysine 6-phosphate/Glucoselysine-6-phosphate (relation type not given).
  QRD42_05980 [bglF]/QRD42_14625 [bglF] is linked to Arbutin 6-phosphate/Salicin 6-phosphate (relation type not given).
  QRD42_19240 [scrA] is linked to Sucrose 6-phosphate (relation type not given).
  The complex of ascF + crr is linked to Arbutin 6-phosphate/Salicin 6-phosphate/6-Phospho-beta-D-glucosyl-(1,4)-D-glucose (relation type not given).
  crr is linked to N-Acetylmuramic acid 6-phosphate (relation type not given).
  The complex of treB/QRD42_09920 [treB] + crr is linked to alpha,alpha'-Trehalose 6-phosphate (relation type not given).
  The complex of gatB + QRD42_02255 [gatC] + gatA is linked to Galactitol 1-phosphate (relation type not given).
  The complex of QRD42_00285 [srlE] + srlB + srlA is linked to Sorbitol 6-phosphate (relation type not given).
  mngA/QRD42_10055 [mngA] is linked to 2-O-(6-Phospho-alpha-mannosyl)-D-glycerate (relation type not given).
  QRD42_04270 [mtlA] is linked to D-Mannitol 1-phosphate (relation type not given).
  The complex of ulaA/QRD42_14475 [ulaA]/QRD42_18370 [ulaA] + ulaC/QRD42_18380 [ulaC] + ulaB/QRD42_18375 [ulaB] is linked to L-Ascorbate 6-phosphate (relation type not given).
  The complex of chbC group + QRD42_01910 [celA] group + chbA/QRD42_04600 [celC]/QRD42_06180 [celC] is linked to N,N'-Diacetylchitobiose 6'-phosphate/6-Phospho-beta-D-glucosyl-(1,4)-D-glucose (relation type not given).
  ptsI activates fruB/ptsH by phosphorylation.
  fruB/ptsH activates fruA/QRD42_05235 [fruA]/QRD42_08045 [fruA] by phosphorylation.
  D-Glucose is linked to the complex of crr + ptsG (relation type not given).
  D-Mannose is linked to the complex of QRD42_16090 [manZ] + QRD42_08020 [manY]/QRD42_16085 [manY] + manX/QRD42_08030 [manXa] (relation type not given).
  fruK is linked to beta-D-Fructose 1,6-bisphosphate (relation type not given).
  N-Acetyl-D-glucosamine is linked to nagE (relation type not given).
  Maltose/D-Glucose is linked to the complex of malX group + crr (relation type not given).
  D-Glucose/D-Glucoside is linked to QRD42_10015 [ptsG] (relation type not given).
  Fructoselysine/Glucoselysine is linked to the complex of QRD42_10440 [gfrD] + QRD42_10435 [gfrC] + QRD42_10430 [gfrB] + QRD42_10425 [gfrA] (relation type not given).
  ptsP activates npr by phosphorylation.
  npr activates ptsN by phosphorylation.
  Sucrose is linked to QRD42_19240 [scrA] (relation type not given).
  Arbutin/Salicin is linked to QRD42_05980 [bglF]/QRD42_14625 [bglF] (relation type not given).
  Arbutin/Salicin/Cellobiose is linked to the complex of ascF + crr (relation type not given).
  Nitrogen is linked to ptsN (relation type not given).
  alpha,alpha-Trehalose is linked to the complex of treB/QRD42_09920 [treB] + crr (relation type not given).
  N-Acetylmuramate is linked to crr (relation type not given).
  D-Sorbitol is linked to the complex of QRD42_00285 [srlE] + srlB + srlA (relation type not given).
  Galactitol is linked to the complex of gatB + QRD42_02255 [gatC] + gatA (relation type not given).
  Mannitol is linked to QRD42_04270 [mtlA] (relation type not given).
  2-O-(alpha-D-Mannosyl)-D-glycerate is linked to mngA/QRD42_10055 [mngA] (relation type not given).
  Ascorbate is linked to the complex of ulaA/QRD42_14475 [ulaA]/QRD42_18370 [ulaA] + ulaC/QRD42_18380 [ulaC] + ulaB/QRD42_18375 [ulaB] (relation type not given).
  Cellobiose/Chitobiose is linked to the complex of chbC group + QRD42_01910 [celA] group + chbA/QRD42_04600 [celC]/QRD42_06180 [celC] (relation type not given).

Genes:
  ptsI (QRD42_10265): (GenBank) phosphoenolpyruvate-protein phosphotransferase PtsI [K08483; EC 2.7.3.9]
  ptsH (QRD42_10270): (GenBank) phosphocarrier protein Hpr [K02784]
  QRD42_10015: PTS transporter subunit EIIC [K20118; EC 2.7.1.199]
  crr (QRD42_10260): (GenBank) PTS glucose transporter subunit IIA [K02777; EC 2.7.1.-]
  ptsG (QRD42_13010): (GenBank) PTS glucose transporter subunit IIBC [K02779; EC 2.7.1.199]
  nagE (QRD42_10845): (GenBank) N-acetylglucosamine-specific PTS transporter subunit IIBC [K02804; EC 2.7.1.193]
  QRD42_00635: maltose/glucose-specific PTS transporter subunit IIC [K02791; EC 2.7.1.199, 2.7.1.208]
  QRD42_06380: PTS transporter subunit EIIC [K02791; EC 2.7.1.199, 2.7.1.208]
  QRD42_11610: PTS transporter subunit EIIC [K02791; EC 2.7.1.199, 2.7.1.208]
  malX (QRD42_13905): (GenBank) maltose/glucose-specific PTS transporter subunit IIBC [K02791; EC 2.7.1.199, 2.7.1.208]
  QRD42_19060: PTS transporter subunit EIIC [K02791; EC 2.7.1.199, 2.7.1.208]
  QRD42_19240: PTS transporter subunit EIIC [K02810; EC 2.7.1.211]
  QRD42_05980: beta-glucoside-specific PTS transporter subunit IIABC [K02757; EC 2.7.1.-]
  QRD42_14625: beta-glucoside-specific PTS transporter subunit IIABC [K02757; EC 2.7.1.-]
  ascF (QRD42_00350): (GenBank) PTS cellobiose/arbutin/salicin transporter subunit IIBC [K02753; EC 2.7.1.-]
  QRD42_04700: alpha-glucoside-specific PTS transporter subunit IIBC [K02750; EC 2.7.1.208, 2.7.1.-]
  treB (QRD42_07355): (GenBank) PTS trehalose transporter subunit IIBC [K02819; EC 2.7.1.201]
  QRD42_09920: PTS transporter subunit EIIC [K02819; EC 2.7.1.201]
  QRD42_04270: PTS mannitol transporter subunit IICBA [K02800; EC 2.7.1.197]
  QRD42_10055: fructose-specific PTS transporter subunit EIIC [K11200; EC 2.7.1.195]
  mngA (QRD42_11255): (GenBank) PTS 2-O-a-mannosyl-D-glycerate transporter subunit IIABC [K11200; EC 2.7.1.195]
  QRD42_04600: PTS lactose/cellobiose transporter subunit IIA [K02759; EC 2.7.1.196, 2.7.1.205]
  QRD42_06180: PTS lactose/cellobiose transporter subunit IIA [K02759; EC 2.7.1.196, 2.7.1.205]
  chbA (QRD42_13430): (GenBank) PTS N,N'-diacetylchitobiose transporter subunit IIA [K02759; EC 2.7.1.196, 2.7.1.205]
  QRD42_01910: PTS sugar transporter subunit IIB [K02760; EC 2.7.1.196, 2.7.1.205]
  QRD42_04585: PTS sugar transporter subunit IIB [K02760; EC 2.7.1.196, 2.7.1.205]
  QRD42_06185: PTS sugar transporter subunit IIB [K02760; EC 2.7.1.196, 2.7.1.205]
  QRD42_13420: PTS sugar transporter subunit IIB [K02760; EC 2.7.1.196, 2.7.1.205]
  QRD42_00915: PTS transporter subunit EIIC [K02761]
  QRD42_01920: PTS transporter subunit EIIC [K02761]
  QRD42_04590: PTS sugar transporter subunit IIC [K02761]
  QRD42_07705: PTS sugar transporter subunit IIC [K02761]
  QRD42_08240: PTS transporter subunit EIIC [K02761]
  QRD42_11760: PTS transporter subunit EIIC [K02761]
  chbC (QRD42_13425): (GenBank) PTS N,N'-diacetylchitobiose transporter subunit IIC [K02761]
  celB (QRD42_18850): (GenBank) PTS cellobiose transporter subunit IIC [K02761]
  QRD42_08030: PTS fructose transporter subunit IIA [K02793; EC 2.7.1.191]
  manX (QRD42_16080): (GenBank) PTS mannose transporter subunit IIAB [K02794; EC 2.7.1.191]
  QRD42_08020: PTS sugar transporter subunit IIC [K02795]
  QRD42_16085: PTS mannose/fructose/sorbose transporter subunit IIC [K02795]
  QRD42_16090: PTS mannose transporter subunit IID [K02796]
  QRD42_10425: PTS sugar transporter subunit IIA [K19506; EC 2.7.1.-]
  QRD42_10430: PTS sugar transporter subunit IIB [K19507; EC 2.7.1.-]
  QRD42_10435: PTS mannose/fructose/sorbose/N-acetylgalactosamine transporter subunit IIC [K19508]
  QRD42_10440: PTS system mannose/fructose/sorbose family transporter subunit IID [K19509]
  srlB (QRD42_00290): (GenBank) PTS glucitol/sorbitol transporter subunit IIA [K02781; EC 2.7.1.198]
  QRD42_00285: PTS glucitol/sorbitol transporter subunit IIB [K02782; EC 2.7.1.198]
  srlA (QRD42_00280): (GenBank) PTS glucitol/sorbitol transporter subunit IIC [K02783]
  gatA (QRD42_02245): (GenBank) PTS galactitol transporter subunit IIA [K02773; EC 2.7.1.200]
  gatB (QRD42_02250): (GenBank) PTS galactitol transporter subunit IIB [K02774; EC 2.7.1.200]
  QRD42_02255: PTS galactitol transporter subunit IIC [K02775]
  ulaC (QRD42_07065): (GenBank) PTS ascorbate transporter subunit IIA [K02821; EC 2.7.1.194]
  QRD42_18380: PTS sugar transporter subunit IIA [K02821; EC 2.7.1.194]
  ulaB (QRD42_07060): (GenBank) PTS ascorbate transporter subunit IIB [K02822; EC 2.7.1.194]
  QRD42_18375: PTS sugar transporter subunit IIB [K02822; EC 2.7.1.194]
  ulaA (QRD42_07055): (GenBank) PTS ascorbate transporter subunit IIC [K03475]
  QRD42_14475: PTS ascorbate transporter subunit IIC [K03475]
  QRD42_18370: PTS ascorbate transporter subunit IIC [K03475]
  fruB (QRD42_17950): (GenBank) fused PTS fructose transporter subunit IIA/HPr protein [K11183; EC 2.7.1.202]
  QRD42_05235: PTS fructose transporter subunit IIC [K02770; EC 2.7.1.202]
  QRD42_08045: fructose-specific PTS transporter subunit EIIC [K02770; EC 2.7.1.202]
  fruA (QRD42_17940): (GenBank) PTS fructose transporter subunit IIBC [K02770; EC 2.7.1.202]
  fruK (QRD42_17945): (GenBank) 1-phosphofructokinase [K00882; EC 2.7.1.56]
  ptsP (QRD42_00855): (GenBank) phosphoenolpyruvate--protein phosphotransferase [K08484; EC 2.7.3.9]
  npr (QRD42_02575): (GenBank) PTS phosphocarrier protein NPr [K08485]
  ptsN (QRD42_02565): (GenBank) PTS IIA-like nitrogen regulatory protein PtsN [K02806; EC 2.7.1.-]
